# Metabolic pathways - Lysinibacillus sp. B2A1 (part 1 of 7)
KEGG pathway lyb01100
Organism: Lysinibacillus sp. B2A1 (Prokaryotes > Bacteria > Bacilli > Lysinibacillus)
Projected from a reference pathway through KEGG orthologs, so not all of it need apply to this organism.
Class: Pathway map

Fatty acid biosynthesis, elongation (module M00083, complete in this genome)
1) Acetyl-[acyl-carrier protein] + Malonyl-[acyl-carrier protein] <=> Acetoacetyl-[acp]. Acetyl-[acyl-carrier protein] + Malonyl-[acyl-carrier protein] <=> Acetoacetyl-[acp] + CO2 + Acyl-carrier protein (R04355, EC 2.3.1.179). Catalysed by 3-oxoacyl-[acyl-carrier-protein] synthase II: fabF (C3943_04440), fabF (C3943_16875).
2) Acetoacetyl-[acp] <=> (3R)-3-Hydroxybutanoyl-[acyl-carrier protein]. (3R)-3-Hydroxybutanoyl-[acyl-carrier protein] + NADP+ <=> Acetoacetyl-[acp] + NADPH + H+ (R04533, EC 1.1.1.100). Catalysed by 3-oxoacyl-[acyl-carrier protein] reductase: C3943_02815, C3943_04160, C3943_05955, C3943_06500, C3943_08960, C3943_15670, C3943_19240, C3943_21880, C3943_23555, C3943_26690.
3) (3R)-3-Hydroxybutanoyl-[acyl-carrier protein] <=> But-2-enoyl-[acyl-carrier protein]. (3R)-3-Hydroxybutanoyl-[acyl-carrier protein] <=> But-2-enoyl-[acyl-carrier protein] + H2O (R04428, EC 4.2.1.59). Catalysed by 3-hydroxyacyl-[acyl-carrier-protein] dehydratase: fabZ (C3943_03630), fabZ (C3943_17105).
4) But-2-enoyl-[acyl-carrier protein] <=> Butyryl-[acp]. Butyryl-[acp] + NAD+ <=> But-2-enoyl-[acyl-carrier protein] + NADH + H+ (R04429, EC 1.3.1.9). Catalysed by enoyl-[acyl-carrier protein] reductase I: C3943_08235. Alternatively: Butyryl-[acp] + NADP+ <=> But-2-enoyl-[acyl-carrier protein] + NADPH + H+ (R04430, EC 1.3.1.10). Catalysed by enoyl-[acyl-carrier protein] reductase I: C3943_08235.
5) Butyryl-[acp] + Malonyl-[acyl-carrier protein] <=> 3-Oxohexanoyl-[acp]. Butyryl-[acp] + Malonyl-[acyl-carrier protein] <=> 3-Oxohexanoyl-[acp] + CO2 + Acyl-carrier protein (R04952, EC 2.3.1.179). Catalysed by 3-oxoacyl-[acyl-carrier-protein] synthase II: fabF.
6) 3-Oxohexanoyl-[acp] <=> (3R)-3-Hydroxyhexanoyl-[acyl-carrier protein]. (3R)-3-Hydroxyhexanoyl-[acyl-carrier protein] + NADP+ <=> 3-Oxohexanoyl-[acp] + NADPH + H+ (R04953, EC 1.1.1.100). Catalysed by 3-oxoacyl-[acyl-carrier protein] reductase: C3943_02815, C3943_04160, C3943_05955, C3943_06500, C3943_08960, C3943_15670, C3943_19240, C3943_21880, C3943_23555, C3943_26690.
7) (3R)-3-Hydroxyhexanoyl-[acyl-carrier protein] <=> trans-Hex-2-enoyl-[acp]. (3R)-3-Hydroxyhexanoyl-[acyl-carrier protein] <=> trans-Hex-2-enoyl-[acp] + H2O (R04954, EC 4.2.1.59). Catalysed by 3-hydroxyacyl-[acyl-carrier-protein] dehydratase: fabZ.
8) trans-Hex-2-enoyl-[acp] <=> Hexanoyl-[acp]. Hexanoyl-[acp] + NAD+ <=> trans-Hex-2-enoyl-[acp] + NADH + H+ (R04955, EC 1.3.1.9). Catalysed by enoyl-[acyl-carrier protein] reductase I: C3943_08235. Alternatively: Hexanoyl-[acp] + NADP+ <=> trans-Hex-2-enoyl-[acp] + NADPH + H+ (R04956, EC 1.3.1.10). Catalysed by enoyl-[acyl-carrier protein] reductase I: C3943_08235.
9) Hexanoyl-[acp] + Malonyl-[acyl-carrier protein] <=> 3-Oxooctanoyl-[acp]. Hexanoyl-[acp] + Malonyl-[acyl-carrier protein] <=> 3-Oxooctanoyl-[acp] + CO2 + Acyl-carrier protein (R04957, EC 2.3.1.179). Catalysed by 3-oxoacyl-[acyl-carrier-protein] synthase II: fabF.
10) 3-Oxooctanoyl-[acp] <=> (3R)-3-Hydroxyoctanoyl-[acyl-carrier protein]. (3R)-3-Hydroxyoctanoyl-[acyl-carrier protein] + NADP+ <=> 3-Oxooctanoyl-[acp] + NADPH + H+ (R04536, EC 1.1.1.100). Catalysed by 3-oxoacyl-[acyl-carrier protein] reductase: C3943_02815, C3943_04160, C3943_05955, C3943_06500, C3943_08960, C3943_15670, C3943_19240, C3943_21880, C3943_23555, C3943_26690.
11) (3R)-3-Hydroxyoctanoyl-[acyl-carrier protein] <=> trans-Oct-2-enoyl-[acp]. (3R)-3-Hydroxyoctanoyl-[acyl-carrier protein] <=> trans-Oct-2-enoyl-[acp] + H2O (R04537, EC 4.2.1.59). Catalysed by 3-hydroxyacyl-[acyl-carrier-protein] dehydratase: fabZ.
12) trans-Oct-2-enoyl-[acp] <=> Octanoyl-[acp]. Octanoyl-[acp] + NAD+ <=> trans-Oct-2-enoyl-[acp] + NADH + H+ (R04958, EC 1.3.1.9). Catalysed by enoyl-[acyl-carrier protein] reductase I: C3943_08235. Alternatively: Octanoyl-[acp] + NADP+ <=> trans-Oct-2-enoyl-[acp] + NADPH + H+ (R04959, EC 1.3.1.10). Catalysed by enoyl-[acyl-carrier protein] reductase I: C3943_08235.
13) Octanoyl-[acp] + Malonyl-[acyl-carrier protein] <=> 3-Oxodecanoyl-[acp]. Octanoyl-[acp] + Malonyl-[acyl-carrier protein] <=> 3-Oxodecanoyl-[acp] + CO2 + Acyl-carrier protein (R04960, EC 2.3.1.179). Catalysed by 3-oxoacyl-[acyl-carrier-protein] synthase II: fabF.
14) 3-Oxodecanoyl-[acp] <=> (3R)-3-Hydroxydecanoyl-[acyl-carrier protein]. (3R)-3-Hydroxydecanoyl-[acyl-carrier protein] + NADP+ <=> 3-Oxodecanoyl-[acp] + NADPH (R04534, EC 1.1.1.100). Catalysed by 3-oxoacyl-[acyl-carrier protein] reductase: C3943_02815, C3943_04160, C3943_05955, C3943_06500, C3943_08960, C3943_15670, C3943_19240, C3943_21880, C3943_23555, C3943_26690.
15) (3R)-3-Hydroxydecanoyl-[acyl-carrier protein] <=> trans-Dec-2-enoyl-[acp]. (3R)-3-Hydroxydecanoyl-[acyl-carrier protein] <=> trans-Dec-2-enoyl-[acp] + H2O (R04535, EC 4.2.1.59). Catalysed by 3-hydroxyacyl-[acyl-carrier-protein] dehydratase: fabZ.
16) trans-Dec-2-enoyl-[acp] <=> Decanoyl-[acp]. Decanoyl-[acp] + NAD+ <=> trans-Dec-2-enoyl-[acp] + NADH + H+ (R04961, EC 1.3.1.9). Catalysed by enoyl-[acyl-carrier protein] reductase I: C3943_08235. Alternatively: Decanoyl-[acp] + NADP+ <=> trans-Dec-2-enoyl-[acp] + NADPH + H+ (R04962, EC 1.3.1.10). Catalysed by enoyl-[acyl-carrier protein] reductase I: C3943_08235.
17) Decanoyl-[acp] + Malonyl-[acyl-carrier protein] <=> 3-Oxododecanoyl-[acp]. Decanoyl-[acp] + Malonyl-[acyl-carrier protein] <=> 3-Oxododecanoyl-[acp] + CO2 + Acyl-carrier protein (R04963, EC 2.3.1.179). Catalysed by 3-oxoacyl-[acyl-carrier-protein] synthase II: fabF.
18) 3-Oxododecanoyl-[acp] <=> (3R)-3-Hydroxydodecanoyl-[acyl-carrier protein]. (3R)-3-Hydroxydodecanoyl-[acyl-carrier protein] + NADP+ <=> 3-Oxododecanoyl-[acp] + NADPH + H+ (R04964, EC 1.1.1.100). Catalysed by 3-oxoacyl-[acyl-carrier protein] reductase: C3943_02815, C3943_04160, C3943_05955, C3943_06500, C3943_08960, C3943_15670, C3943_19240, C3943_21880, C3943_23555, C3943_26690.
19) (3R)-3-Hydroxydodecanoyl-[acyl-carrier protein] <=> trans-Dodec-2-enoyl-[acp]. (3R)-3-Hydroxydodecanoyl-[acyl-carrier protein] <=> trans-Dodec-2-enoyl-[acp] + H2O (R04965, EC 4.2.1.59). Catalysed by 3-hydroxyacyl-[acyl-carrier-protein] dehydratase: fabZ.
20) trans-Dodec-2-enoyl-[acp] <=> Dodecanoyl-[acyl-carrier protein]. Dodecanoyl-[acyl-carrier protein] + NAD+ <=> trans-Dodec-2-enoyl-[acp] + NADH + H+ (R04724, EC 1.3.1.9). Catalysed by enoyl-[acyl-carrier protein] reductase I: C3943_08235. Alternatively: Dodecanoyl-[acyl-carrier protein] + NADP+ <=> trans-Dodec-2-enoyl-[acp] + NADPH + H+ (R04725, EC 1.3.1.10). Catalysed by enoyl-[acyl-carrier protein] reductase I: C3943_08235.
21) Dodecanoyl-[acyl-carrier protein] + Malonyl-[acyl-carrier protein] <=> 3-Oxotetradecanoyl-[acp]. Dodecanoyl-[acyl-carrier protein] + Malonyl-[acyl-carrier protein] <=> 3-Oxotetradecanoyl-[acp] + CO2 + Acyl-carrier protein (R04726, EC 2.3.1.179). Catalysed by 3-oxoacyl-[acyl-carrier-protein] synthase II: fabF.
22) 3-Oxotetradecanoyl-[acp] <=> (3R)-3-Hydroxytetradecanoyl-[acyl-carrier protein]. (3R)-3-Hydroxytetradecanoyl-[acyl-carrier protein] + NADP+ <=> 3-Oxotetradecanoyl-[acp] + NADPH + H+ (R04566, EC 1.1.1.100). Catalysed by 3-oxoacyl-[acyl-carrier protein] reductase: C3943_02815, C3943_04160, C3943_05955, C3943_06500, C3943_08960, C3943_15670, C3943_19240, C3943_21880, C3943_23555, C3943_26690.
23) (3R)-3-Hydroxytetradecanoyl-[acyl-carrier protein] <=> trans-Tetradec-2-enoyl-[acp]. (3R)-3-Hydroxytetradecanoyl-[acyl-carrier protein] <=> trans-Tetradec-2-enoyl-[acp] + H2O (R04568, EC 4.2.1.59). Catalysed by 3-hydroxyacyl-[acyl-carrier-protein] dehydratase: fabZ.
24) trans-Tetradec-2-enoyl-[acp] <=> Tetradecanoyl-[acp]. Tetradecanoyl-[acp] + NAD+ <=> trans-Tetradec-2-enoyl-[acp] + NADH + H+ (R04966, EC 1.3.1.9). Catalysed by enoyl-[acyl-carrier protein] reductase I: C3943_08235. Alternatively: Tetradecanoyl-[acp] + NADP+ <=> trans-Tetradec-2-enoyl-[acp] + NADPH + H+ (R04967, EC 1.3.1.10). Catalysed by enoyl-[acyl-carrier protein] reductase I: C3943_08235.
25) Tetradecanoyl-[acp] + Malonyl-[acyl-carrier protein] <=> 3-Oxohexadecanoyl-[acp]. Tetradecanoyl-[acp] + Malonyl-[acyl-carrier protein] <=> 3-Oxohexadecanoyl-[acp] + CO2 + Acyl-carrier protein (R04968, EC 2.3.1.179). Catalysed by 3-oxoacyl-[acyl-carrier-protein] synthase II: fabF.
26) 3-Oxohexadecanoyl-[acp] <=> (3R)-3-Hydroxypalmitoyl-[acyl-carrier protein]. (3R)-3-Hydroxypalmitoyl-[acyl-carrier protein] + NADP+ <=> 3-Oxohexadecanoyl-[acp] + NADPH + H+ (R04543, EC 1.1.1.100). Catalysed by 3-oxoacyl-[acyl-carrier protein] reductase: C3943_02815, C3943_04160, C3943_05955, C3943_06500, C3943_08960, C3943_15670, C3943_19240, C3943_21880, C3943_23555, C3943_26690.
27) (3R)-3-Hydroxypalmitoyl-[acyl-carrier protein] <=> trans-Hexadec-2-enoyl-[acp]. (3R)-3-Hydroxypalmitoyl-[acyl-carrier protein] <=> trans-Hexadec-2-enoyl-[acp] + H2O (R04544, EC 4.2.1.59). Catalysed by 3-hydroxyacyl-[acyl-carrier-protein] dehydratase: fabZ.
28) trans-Hexadec-2-enoyl-[acp] <=> Hexadecanoyl-[acp]. Hexadecanoyl-[acp] + NAD+ <=> trans-Hexadec-2-enoyl-[acp] + NADH + H+ (R04969, EC 1.3.1.9). Catalysed by enoyl-[acyl-carrier protein] reductase I: C3943_08235. Alternatively: Hexadecanoyl-[acp] + NADP+ <=> trans-Hexadec-2-enoyl-[acp] + NADPH + H+ (R04970, EC 1.3.1.10). Catalysed by enoyl-[acyl-carrier protein] reductase I: C3943_08235.

beta-Oxidation (module M00087, complete in this genome)
1) Palmitoyl-CoA <=> trans-Hexadec-2-enoyl-CoA. Palmitoyl-CoA + FAD <=> trans-Hexadec-2-enoyl-CoA + FADH2 (R01279, EC 1.3.8.7). Catalysed by acyl-CoA dehydrogenase: C3943_02600, C3943_07435, C3943_15555.
2) trans-Hexadec-2-enoyl-CoA <=> (S)-3-Hydroxyhexadecanoyl-CoA. (S)-3-Hydroxyhexadecanoyl-CoA <=> trans-Hexadec-2-enoyl-CoA + H2O (R04738, EC 4.2.1.17). Catalysed by enoyl-CoA hydratase: C3943_00215; enoyl-CoA hydratase: C3943_10610.
3) (S)-3-Hydroxyhexadecanoyl-CoA <=> 3-Oxopalmitoyl-CoA. (S)-3-Hydroxyhexadecanoyl-CoA + NAD+ <=> 3-Oxopalmitoyl-CoA + NADH + H+ (R04737, EC 1.1.1.35). Catalysed by 3-hydroxyacyl-CoA dehydrogenase: C3943_21520; 3-hydroxyacyl-CoA dehydrogenase: C3943_21430.
4) 3-Oxopalmitoyl-CoA <=> Tetradecanoyl-CoA + Acetyl-CoA. Tetradecanoyl-CoA + Acetyl-CoA <=> CoA + 3-Oxopalmitoyl-CoA (R03991, EC 2.3.1.16). Catalysed by acetyl-CoA acyltransferase: C3943_08555, C3943_21425.
5) Tetradecanoyl-CoA <=> trans-Tetradec-2-enoyl-CoA. Tetradecanoyl-CoA + FAD <=> trans-Tetradec-2-enoyl-CoA + FADH2 (R03990, EC 1.3.8.7). Catalysed by acyl-CoA dehydrogenase: C3943_02600, C3943_07435, C3943_15555.
6) trans-Tetradec-2-enoyl-CoA <=> (S)-3-Hydroxytetradecanoyl-CoA. (S)-3-Hydroxytetradecanoyl-CoA <=> trans-Tetradec-2-enoyl-CoA + H2O (R04740, EC 4.2.1.17). Catalysed by enoyl-CoA hydratase: C3943_00215; enoyl-CoA hydratase: C3943_10610.
7) (S)-3-Hydroxytetradecanoyl-CoA <=> 3-Oxotetradecanoyl-CoA. (S)-3-Hydroxytetradecanoyl-CoA + NAD+ <=> 3-Oxotetradecanoyl-CoA + NADH (R04739, EC 1.1.1.35). Catalysed by 3-hydroxyacyl-CoA dehydrogenase: C3943_21520; 3-hydroxyacyl-CoA dehydrogenase: C3943_21430.
8) 3-Oxotetradecanoyl-CoA <=> Lauroyl-CoA + Acetyl-CoA. Lauroyl-CoA + Acetyl-CoA <=> CoA + 3-Oxotetradecanoyl-CoA (R03858, EC 2.3.1.16). Catalysed by acetyl-CoA acyltransferase: C3943_08555, C3943_21425.
9) Lauroyl-CoA <=> 2-trans-Dodecenoyl-CoA. Lauroyl-CoA + FAD <=> 2-trans-Dodecenoyl-CoA + FADH2 (R03857, EC 1.3.8.7). Catalysed by acyl-CoA dehydrogenase: C3943_02600, C3943_07435, C3943_15555.
10) 2-trans-Dodecenoyl-CoA <=> (S)-3-Hydroxydodecanoyl-CoA. (S)-3-Hydroxydodecanoyl-CoA <=> 2-trans-Dodecenoyl-CoA + H2O (R04170, EC 4.2.1.17). Catalysed by enoyl-CoA hydratase: C3943_00215; enoyl-CoA hydratase: C3943_10610.
11) (S)-3-Hydroxydodecanoyl-CoA <=> 3-Oxododecanoyl-CoA. (S)-3-Hydroxydodecanoyl-CoA + NAD+ <=> 3-Oxododecanoyl-CoA + NADH + H+ (R04741, EC 1.1.1.35). Catalysed by 3-hydroxyacyl-CoA dehydrogenase: C3943_21520; 3-hydroxyacyl-CoA dehydrogenase: C3943_21430.
12) 3-Oxododecanoyl-CoA <=> Decanoyl-CoA + Acetyl-CoA. Decanoyl-CoA + Acetyl-CoA <=> CoA + 3-Oxododecanoyl-CoA (R04742, EC 2.3.1.16). Catalysed by acetyl-CoA acyltransferase: C3943_08555, C3943_21425.
13) Decanoyl-CoA <=> trans-Dec-2-enoyl-CoA. Decanoyl-CoA + FAD <=> trans-Dec-2-enoyl-CoA + FADH2 (R04754, EC 1.3.8.7). Catalysed by acyl-CoA dehydrogenase: C3943_02600, C3943_07435, C3943_15555.
14) trans-Dec-2-enoyl-CoA <=> (S)-Hydroxydecanoyl-CoA. (S)-Hydroxydecanoyl-CoA <=> trans-Dec-2-enoyl-CoA + H2O (R04744, EC 4.2.1.17). Catalysed by enoyl-CoA hydratase: C3943_00215; enoyl-CoA hydratase: C3943_10610.
15) (S)-Hydroxydecanoyl-CoA <=> 3-Oxodecanoyl-CoA. (S)-Hydroxydecanoyl-CoA + NAD+ <=> 3-Oxodecanoyl-CoA + NADH + H+ (R04743, EC 1.1.1.35). Catalysed by 3-hydroxyacyl-CoA dehydrogenase: C3943_21520; 3-hydroxyacyl-CoA dehydrogenase: C3943_21430.
16) 3-Oxodecanoyl-CoA <=> Octanoyl-CoA + Acetyl-CoA. Octanoyl-CoA + Acetyl-CoA <=> CoA + 3-Oxodecanoyl-CoA (R03778, EC 2.3.1.16). Catalysed by acetyl-CoA acyltransferase: C3943_08555, C3943_21425.
17) Octanoyl-CoA <=> trans-Oct-2-enoyl-CoA. Octanoyl-CoA + FAD <=> trans-Oct-2-enoyl-CoA + FADH2 (R03777, EC 1.3.8.7). Catalysed by acyl-CoA dehydrogenase: C3943_02600, C3943_07435, C3943_15555.
18) trans-Oct-2-enoyl-CoA <=> (S)-3-Hydroxyoctanoyl-CoA. (S)-3-Hydroxyoctanoyl-CoA <=> trans-Oct-2-enoyl-CoA + H2O (R04746, EC 4.2.1.17). Catalysed by enoyl-CoA hydratase: C3943_00215; enoyl-CoA hydratase: C3943_10610.
19) (S)-3-Hydroxyoctanoyl-CoA <=> 3-Oxooctanoyl-CoA. (S)-3-Hydroxyoctanoyl-CoA + NAD+ <=> 3-Oxooctanoyl-CoA + NADH + H+ (R04745, EC 1.1.1.35). Catalysed by 3-hydroxyacyl-CoA dehydrogenase: C3943_21520; 3-hydroxyacyl-CoA dehydrogenase: C3943_21430.
20) 3-Oxooctanoyl-CoA <=> Hexanoyl-CoA + Acetyl-CoA. Hexanoyl-CoA + Acetyl-CoA <=> CoA + 3-Oxooctanoyl-CoA (R04747, EC 2.3.1.16). Catalysed by acetyl-CoA acyltransferase: C3943_08555, C3943_21425.
21) Hexanoyl-CoA <=> trans-Hex-2-enoyl-CoA. Hexanoyl-CoA + FAD <=> trans-Hex-2-enoyl-CoA + FADH2 (R04751, EC 1.3.8.1, 1.3.8.7). Catalysed by butyryl-CoA dehydrogenase: C3943_03370; acyl-CoA dehydrogenase: C3943_02600, C3943_07435, C3943_15555.
22) trans-Hex-2-enoyl-CoA <=> (S)-Hydroxyhexanoyl-CoA. (S)-Hydroxyhexanoyl-CoA <=> trans-Hex-2-enoyl-CoA + H2O (R04749, EC 4.2.1.17). Catalysed by enoyl-CoA hydratase: C3943_00215.
23) (S)-Hydroxyhexanoyl-CoA <=> 3-Oxohexanoyl-CoA. (S)-Hydroxyhexanoyl-CoA + NAD+ <=> 3-Oxohexanoyl-CoA + NADH + H+ (R04748, EC 1.1.1.35). Catalysed by 3-hydroxyacyl-CoA dehydrogenase: C3943_21520; 3-hydroxyacyl-CoA dehydrogenase: C3943_21430.
24) 3-Oxohexanoyl-CoA <=> Butanoyl-CoA + Acetyl-CoA. Acetyl-CoA + Butanoyl-CoA <=> CoA + 3-Oxohexanoyl-CoA (R01177, EC 2.3.1.16, 2.3.1.9). Catalysed by acetyl-CoA C-acetyltransferase: C3943_01975, C3943_03355, C3943_07110; acetyl-CoA acyltransferase: C3943_08555, C3943_21425.
25) Butanoyl-CoA <=> Crotonoyl-CoA. Butanoyl-CoA + FAD <=> FADH2 + Crotonoyl-CoA (R01175, EC 1.3.8.1, 1.3.8.7). Catalysed by butyryl-CoA dehydrogenase: C3943_03370; acyl-CoA dehydrogenase: C3943_02600, C3943_07435, C3943_15555.
26) Crotonoyl-CoA <=> (S)-3-Hydroxybutanoyl-CoA. (S)-3-Hydroxybutanoyl-CoA <=> Crotonoyl-CoA + H2O (R03026, EC 4.2.1.150, 4.2.1.17). Catalysed by enoyl-CoA hydratase: C3943_00215; short-chain-enoyl-CoA hydratase: C3943_00240, C3943_02875, C3943_02930; enoyl-CoA hydratase: C3943_10610.
27) (S)-3-Hydroxybutanoyl-CoA <=> Acetoacetyl-CoA. (S)-3-Hydroxybutanoyl-CoA + NAD+ <=> Acetoacetyl-CoA + NADH + H+ (R01975, EC 1.1.1.35). Catalysed by 3-hydroxyacyl-CoA dehydrogenase: C3943_21520; 3-hydroxyacyl-CoA dehydrogenase: C3943_21430.
28) Acetoacetyl-CoA <=> Acetyl-CoA. 2 Acetyl-CoA <=> CoA + Acetoacetyl-CoA (R00238, EC 2.3.1.16, 2.3.1.9). Catalysed by acetyl-CoA C-acetyltransferase: C3943_01975, C3943_03355, C3943_07110; acetyl-CoA acyltransferase: C3943_08555, C3943_21425.

Citrate cycle (TCA cycle, Krebs cycle) (module M00009, complete in this genome)
1) Acetyl-CoA + Oxaloacetate <=> Citrate. Citrate + CoA <=> Acetyl-CoA + H2O + Oxaloacetate (R00351, EC 2.3.3.1, 2.3.3.5). Catalysed by citrate synthase: C3943_10210.
2) Citrate <=> Isocitrate. Citrate <=> cis-Aconitate + H2O (R01325, EC 4.2.1.3). Catalysed by aconitate hydratase: acnA (C3943_16040). Then: Isocitrate <=> cis-Aconitate + H2O (R01900, EC 4.2.1.3). Catalysed by aconitate hydratase: acnA. Alternatively: Citrate <=> Isocitrate (R01324, EC 4.2.1.3). Catalysed by aconitate hydratase: acnA.
3) Isocitrate <=> 2-Oxoglutarate. Isocitrate + NADP+ <=> Oxalosuccinate + NADPH + H+ (R01899, EC 1.1.1.42). Catalysed by isocitrate dehydrogenase: C3943_10215. Then: Oxalosuccinate <=> 2-Oxoglutarate + CO2 (R00268, EC 1.1.1.42). Catalysed by isocitrate dehydrogenase: C3943_10215. Alternatively: Isocitrate + NADP+ <=> 2-Oxoglutarate + CO2 + NADPH + H+ (R00267, EC 1.1.1.42). Catalysed by isocitrate dehydrogenase: C3943_10215.
4) 2-Oxoglutarate + Enzyme N6-(lipoyl)lysine => [Dihydrolipoyllysine-residue succinyltransferase] S-succinyldihydrolipoyllysine. 2-Oxoglutarate + Thiamin diphosphate <=> 3-Carboxy-1-hydroxypropyl-ThPP + CO2 (R00621, EC 1.2.4.2). Catalysed by 2-oxoglutarate dehydrogenase E1 component: C3943_16975. Then: 3-Carboxy-1-hydroxypropyl-ThPP + Enzyme N6-(lipoyl)lysine <=> [Dihydrolipoyllysine-residue succinyltransferase] S-succinyldihydrolipoyllysine + Thiamin diphosphate (R03316, EC 1.2.4.2). Catalysed by 2-oxoglutarate dehydrogenase E1 component: C3943_16975. Alternatively: 2-Oxoglutarate + Enzyme N6-(lipoyl)lysine <=> [Dihydrolipoyllysine-residue succinyltransferase] S-succinyldihydrolipoyllysine + CO2 (R01700, EC 1.2.4.2). Catalysed by 2-oxoglutarate dehydrogenase E1 component: C3943_16975.
5) [Dihydrolipoyllysine-residue succinyltransferase] S-succinyldihydrolipoyllysine => Succinyl-CoA + Enzyme N6-(dihydrolipoyl)lysine. Succinyl-CoA + Enzyme N6-(dihydrolipoyl)lysine <=> CoA + [Dihydrolipoyllysine-residue succinyltransferase] S-succinyldihydrolipoyllysine (R02570, EC 2.3.1.61). Catalysed by 2-oxoglutarate dehydrogenase E2 component (dihydrolipoamide succinyltransferase): C3943_16970.
6) Enzyme N6-(dihydrolipoyl)lysine <=> Enzyme N6-(lipoyl)lysine. Enzyme N6-(dihydrolipoyl)lysine + NAD+ <=> Enzyme N6-(lipoyl)lysine + NADH + H+ (R07618, EC 1.8.1.4). Catalysed by dihydrolipoyl dehydrogenase: lpdA (C3943_04710), lpdA (C3943_05180), lpdA (C3943_13755), lpdA (C3943_22930), lpdA (C3943_26650).
* Alternative to steps 4-5: 2-Oxoglutarate <=> Succinyl-CoA. 2 Reduced ferredoxin + Succinyl-CoA + CO2 + 2 H+ <=> 2 Oxidized ferredoxin + 2-Oxoglutarate + CoA (R01197, EC 1.2.7.11, 1.2.7.3). Catalysed by 2-oxoglutarate/2-oxoacid ferredoxin oxidoreductase subunit alpha: C3943_06550; 2-oxoglutarate/2-oxoacid ferredoxin oxidoreductase subunit beta: C3943_06555.
7) Succinyl-CoA <=> Succinate. ATP + Succinate + CoA <=> ADP + Orthophosphate + Succinyl-CoA (R00405, EC 6.2.1.5). Catalysed by succinyl-CoA synthetase alpha subunit: C3943_06055; succinyl-CoA synthetase beta subunit: C3943_06050. Alternatively: Succinyl-CoA + Acetate <=> Acetyl-CoA + Succinate (R10343, EC 2.8.3.18). Catalysed by succinyl-CoA:acetate CoA-transferase: C3943_02550, C3943_09120, C3943_24450.
8) Succinate <=> Fumarate. Quinone + Succinate <=> Hydroquinone + Fumarate (R02164, EC 1.3.5.1). Catalysed by succinate dehydrogenase flavoprotein subunit: C3943_10660; succinate dehydrogenase iron-sulfur subunit: C3943_10665; succinate dehydrogenase cytochrome b subunit: C3943_10655.
9) Fumarate <=> (S)-Malate. (S)-Malate <=> Fumarate + H2O (R01082, EC 4.2.1.2). Catalysed by fumarate hydratase, class I: C3943_23285; fumarate hydratase, class II: fumC (C3943_19075).
10) (S)-Malate <=> Oxaloacetate. (S)-Malate + NAD+ <=> Oxaloacetate + NADH + H+ (R00342, EC 1.1.1.37). Catalysed by malate dehydrogenase: mdh (C3943_09560), mdh (C3943_10220), mdh (C3943_19215). Alternatively: (S)-Malate + Quinone <=> Oxaloacetate + Hydroquinone (R00361, EC 1.1.5.4). Catalysed by malate dehydrogenase (quinone): C3943_26720.

Tetrahydrofolate biosynthesis, GTP => THF (module M00126, complete in this genome)
1) GTP <=> Formamidopyrimidine nucleoside triphosphate. GTP + H2O <=> Formamidopyrimidine nucleoside triphosphate (R00428, EC 3.5.4.16). Catalysed by GTP cyclohydrolase IA: folE (C3943_08345).
2) Formamidopyrimidine nucleoside triphosphate <=> 2,5-Diaminopyrimidine nucleoside triphosphate. Formamidopyrimidine nucleoside triphosphate + H2O <=> 2,5-Diaminopyrimidine nucleoside triphosphate + Formate (R05046, EC 3.5.4.16). Catalysed by GTP cyclohydrolase IA: folE.
3) 2,5-Diaminopyrimidine nucleoside triphosphate <=> 2,5-Diamino-6-(5'-triphosphoryl-3',4'-trihydroxy-2'-oxopentyl)-amino-4-oxopyrimidine (R05048, EC 3.5.4.16). Catalysed by GTP cyclohydrolase IA: folE.
4) 2,5-Diamino-6-(5'-triphosphoryl-3',4'-trihydroxy-2'-oxopentyl)-amino-4-oxopyrimidine <=> 7,8-Dihydroneopterin 3'-triphosphate. 7,8-Dihydroneopterin 3'-triphosphate + H2O <=> 2,5-Diamino-6-(5'-triphosphoryl-3',4'-trihydroxy-2'-oxopentyl)-amino-4-oxopyrimidine (R04639, EC 3.5.4.16). Catalysed by GTP cyclohydrolase IA: folE.
5) 7,8-Dihydroneopterin 3'-triphosphate <=> Dihydroneopterin phosphate. Reaction R04638. No gene is listed for this step.
6) Dihydroneopterin phosphate <=> 7,8-Dihydroneopterin. Reaction R04621. No gene is listed for this step.
* Alternative to steps 5-6: 7,8-Dihydroneopterin 3'-triphosphate <=> 7,8-Dihydroneopterin. 7,8-Dihydroneopterin 3'-triphosphate + 3 H2O <=> 7,8-Dihydroneopterin + 3 Orthophosphate (R04620, EC 3.1.3.1). Catalysed by alkaline phosphatase: C3943_09375, C3943_21820.
7) 7,8-Dihydroneopterin <=> 6-(Hydroxymethyl)-7,8-dihydropterin. 7,8-Dihydroneopterin <=> Glycolaldehyde + 6-(Hydroxymethyl)-7,8-dihydropterin (R03504, EC 4.1.2.25). Catalysed by 7,8-dihydroneopterin aldolase/epimerase/oxygenase: folB (C3943_00680).
8) 6-(Hydroxymethyl)-7,8-dihydropterin <=> 6-Hydroxymethyl-7,8-dihydropterin diphosphate. ATP + 6-(Hydroxymethyl)-7,8-dihydropterin <=> AMP + 6-Hydroxymethyl-7,8-dihydropterin diphosphate (R03503, EC 2.7.6.3). Catalysed by 2-amino-4-hydroxy-6-hydroxymethyldihydropteridine diphosphokinase: folK (C3943_00685).
9) From the product of step 7: 6-(Hydroxymethyl)-7,8-dihydropterin <=> Dihydropteroate. 6-(Hydroxymethyl)-7,8-dihydropterin + 4-Aminobenzoate <=> Dihydropteroate + H2O (R03066, EC 2.5.1.15). Catalysed by dihydropteroate synthase: folP (C3943_00675).
10) From the product of step 8: 6-Hydroxymethyl-7,8-dihydropterin diphosphate <=> Dihydropteroate. 6-Hydroxymethyl-7,8-dihydropterin diphosphate + 4-Aminobenzoate <=> Diphosphate + Dihydropteroate (R03067, EC 2.5.1.15). Catalysed by dihydropteroate synthase: folP.
11) Dihydropteroate <=> Dihydrofolate. ATP + Dihydropteroate + L-Glutamate <=> ADP + Orthophosphate + Dihydrofolate (R02237, EC 6.3.2.12, 6.3.2.17). Catalysed by dihydrofolate synthase / folylpolyglutamate synthase: C3943_11320, C3943_11325.
12) Dihydrofolate <=> Tetrahydrofolate. Tetrahydrofolate + NAD+ <=> Dihydrofolate + NADH + H+ (R00936, EC 1.5.1.3). Catalysed by dihydrofolate reductase: C3943_17535. Alternatively: Tetrahydrofolate + NADP+ <=> Dihydrofolate + NADPH + H+ (R00939, EC 1.5.1.3). Catalysed by dihydrofolate reductase: C3943_17535.

De novo purine biosynthesis, PRPP + glutamine => IMP (module M00048, complete in this genome)
1) 5-Phospho-alpha-D-ribose 1-diphosphate + L-Glutamine <=> 5-Phosphoribosylamine. 5-Phosphoribosylamine + Diphosphate + L-Glutamate <=> L-Glutamine + 5-Phospho-alpha-D-ribose 1-diphosphate + H2O (R01072, EC 2.4.2.14). Catalysed by amidophosphoribosyltransferase: C3943_23720.
2) 5-Phosphoribosylamine <=> 5'-Phosphoribosylglycinamide. ATP + 5-Phosphoribosylamine + Glycine <=> ADP + Orthophosphate + 5'-Phosphoribosylglycinamide (R04144, EC 6.3.4.13). Catalysed by phosphoribosylamine---glycine ligase: C3943_23700.
3) 5'-Phosphoribosylglycinamide <=> 5'-Phosphoribosyl-N-formylglycinamide. 10-Formyltetrahydrofolate + 5'-Phosphoribosylglycinamide <=> Tetrahydrofolate + 5'-Phosphoribosyl-N-formylglycinamide (R04325, EC 2.1.2.2). Catalysed by phosphoribosylglycinamide formyltransferase 1: C3943_23710.
4) 5'-Phosphoribosyl-N-formylglycinamide <=> 2-(Formamido)-N1-(5'-phosphoribosyl)acetamidine. ATP + 5'-Phosphoribosyl-N-formylglycinamide + L-Glutamine + H2O <=> ADP + Orthophosphate + 2-(Formamido)-N1-(5'-phosphoribosyl)acetamidine + L-Glutamate (R04463, EC 6.3.5.3). Catalysed by phosphoribosylformylglycinamidine synthase subunit PurS: C3943_23735; phosphoribosylformylglycinamidine synthase subunit PurQ / glutaminase: C3943_23730; phosphoribosylformylglycinamidine synthase subunit PurL: C3943_23725.
5) 2-(Formamido)-N1-(5'-phosphoribosyl)acetamidine <=> Aminoimidazole ribotide. ATP + 2-(Formamido)-N1-(5'-phosphoribosyl)acetamidine <=> ADP + Orthophosphate + Aminoimidazole ribotide (R04208, EC 6.3.3.1). Catalysed by phosphoribosylformylglycinamidine cyclo-ligase: C3943_23715.
6) Aminoimidazole ribotide <=> 5-Carboxyamino-1-(5-phospho-D-ribosyl)imidazole. ATP + Aminoimidazole ribotide + HCO3- <=> ADP + Orthophosphate + 5-Carboxyamino-1-(5-phospho-D-ribosyl)imidazole (R07404, EC 6.3.4.18). Catalysed by 5-(carboxyamino)imidazole ribonucleotide synthase: C3943_23750.
7) 5-Carboxyamino-1-(5-phospho-D-ribosyl)imidazole <=> 1-(5-Phospho-D-ribosyl)-5-amino-4-imidazolecarboxylate (R07405, EC 5.4.99.18). Catalysed by 5-(carboxyamino)imidazole ribonucleotide mutase: purE (C3943_23755).
8) 1-(5-Phospho-D-ribosyl)-5-amino-4-imidazolecarboxylate <=> 1-(5'-Phosphoribosyl)-5-amino-4-(N-succinocarboxamide)-imidazole. ATP + 1-(5-Phospho-D-ribosyl)-5-amino-4-imidazolecarboxylate + L-Aspartate <=> ADP + Orthophosphate + 1-(5'-Phosphoribosyl)-5-amino-4-(N-succinocarboxamide)-imidazole (R04591, EC 6.3.2.6). Catalysed by phosphoribosylaminoimidazole-succinocarboxamide synthase: C3943_09680, C3943_23740.
9) 1-(5'-Phosphoribosyl)-5-amino-4-(N-succinocarboxamide)-imidazole <=> 1-(5'-Phosphoribosyl)-5-amino-4-imidazolecarboxamide. 1-(5'-Phosphoribosyl)-5-amino-4-(N-succinocarboxamide)-imidazole <=> Fumarate + 1-(5'-Phosphoribosyl)-5-amino-4-imidazolecarboxamide (R04559, EC 4.3.2.2). Catalysed by adenylosuccinate lyase: C3943_23745.
10) 1-(5'-Phosphoribosyl)-5-amino-4-imidazolecarboxamide <=> 1-(5'-Phosphoribosyl)-5-formamido-4-imidazolecarboxamide. 10-Formyltetrahydrofolate + 1-(5'-Phosphoribosyl)-5-amino-4-imidazolecarboxamide <=> Tetrahydrofolate + 1-(5'-Phosphoribosyl)-5-formamido-4-imidazolecarboxamide (R04560, EC 2.1.2.3). Catalysed by phosphoribosylaminoimidazolecarboxamide formyltransferase / IMP cyclohydrolase: purH (C3943_23705).
11) 1-(5'-Phosphoribosyl)-5-formamido-4-imidazolecarboxamide <=> IMP. IMP + H2O <=> 1-(5'-Phosphoribosyl)-5-formamido-4-imidazolecarboxamide (R01127, EC 3.5.4.10). Catalysed by phosphoribosylaminoimidazolecarboxamide formyltransferase / IMP cyclohydrolase: purH.

Catechol meta-cleavage, catechol => acetyl-CoA / 4-methylcatechol => propanoyl-CoA (module M00569, complete in this genome)
1) Catechol <=> 2-Hydroxymuconate semialdehyde. Catechol + Oxygen <=> 2-Hydroxymuconate semialdehyde (R00816, EC 1.13.11.2). Catalysed by catechol 2,3-dioxygenase: C3943_22845.
2) 2-Hydroxymuconate semialdehyde <=> 2-Hydroxymuconate. 2-Hydroxymuconate semialdehyde + NAD+ + H2O <=> 2-Hydroxymuconate + NADH + H+ (R02762, EC 1.2.1.85). Catalysed by aminomuconate-semialdehyde/2-hydroxymuconate-6-semialdehyde dehydrogenase: C3943_22660.
3) 2-Hydroxymuconate <=> gamma-Oxalocrotonate (R03966, EC 5.3.2.6). Catalysed by 4-oxalocrotonate tautomerase: C3943_03245, C3943_22665.
4) gamma-Oxalocrotonate <=> 2-Hydroxy-2,4-pentadienoate. gamma-Oxalocrotonate <=> 2-Hydroxy-2,4-pentadienoate + CO2 (R02602, EC 4.1.1.77). Catalysed by 2-oxo-3-hexenedioate decarboxylase: C3943_22670.
5) 2-Hydroxy-2,4-pentadienoate <=> 4-Hydroxy-2-oxopentanoate. 2-Hydroxy-2,4-pentadienoate + H2O <=> 4-Hydroxy-2-oxopentanoate (R02601, EC 4.2.1.80). Catalysed by 2-keto-4-pentenoate hydratase: C3943_22685.
6) 4-Hydroxy-2-oxopentanoate <=> Pyruvate + Acetaldehyde. Acetaldehyde + Pyruvate <=> 4-Hydroxy-2-oxopentanoate (R00750, EC 4.1.3.39). Catalysed by 4-hydroxy 2-oxovalerate aldolase: dmpG (C3943_22675).
7) Acetaldehyde <=> Acetyl-CoA. Acetaldehyde + CoA + NAD+ <=> Acetyl-CoA + NADH + H+ (R00228, EC 1.2.1.10). Catalysed by acetaldehyde dehydrogenase (acetylating): C3943_09530; acetaldehyde dehydrogenase: C3943_22680.
8) New starting compound: 4-Methylcatechol <=> 2-Hydroxy-5-methyl-cis,cis-muconic semialdehyde. 4-Methylcatechol + Oxygen <=> 2-Hydroxy-5-methyl-cis,cis-muconic semialdehyde (R05295, EC 1.13.11.2). Catalysed by catechol 2,3-dioxygenase: C3943_22845.
9) 2-Hydroxy-5-methyl-cis,cis-muconic semialdehyde <=> 2-Hydroxy-5-methyl-cis,cis-muconate. 2-Hydroxy-5-methyl-cis,cis-muconic semialdehyde + NAD+ + H2O <=> 2-Hydroxy-5-methyl-cis,cis-muconate + NADH + H+ (R05353, EC 1.2.1.85). Catalysed by aminomuconate-semialdehyde/2-hydroxymuconate-6-semialdehyde dehydrogenase: C3943_22660.
10) 2-Hydroxy-5-methyl-cis,cis-muconate <=> 2-Oxo-5-methyl-cis-muconate (R05389, EC 5.3.2.6). Catalysed by 4-oxalocrotonate tautomerase: C3943_03245, C3943_22665.
11) 2-Oxo-5-methyl-cis-muconate <=> 2-Hydroxy-cis-hex-2,4-dienoate. 2-Oxo-5-methyl-cis-muconate <=> 2-Hydroxy-cis-hex-2,4-dienoate + CO2 (R05374, EC 4.1.1.77). Catalysed by 2-oxo-3-hexenedioate decarboxylase: C3943_22670.
12) 2-Hydroxy-cis-hex-2,4-dienoate <=> 4-Hydroxy-2-oxohexanoic acid. Reaction R05864. No gene is listed for this step.
13) 4-Hydroxy-2-oxohexanoic acid <=> Pyruvate + Propanal. Reaction R05298. No gene is listed for this step.
14) Propanal <=> Propanoyl-CoA. Reaction R09097. No gene is listed for this step.

Histidine biosynthesis, PRPP => histidine (module M00026, complete in this genome)
1) 5-Phospho-alpha-D-ribose 1-diphosphate <=> 1-(5-Phospho-D-ribosyl)-ATP. 1-(5-Phospho-D-ribosyl)-ATP + Diphosphate <=> ATP + 5-Phospho-alpha-D-ribose 1-diphosphate (R01071, EC 2.4.2.17). Catalysed by ATP phosphoribosyltransferase: C3943_22370; ATP phosphoribosyltransferase regulatory subunit: C3943_22375.
